One subsystem of 585528.19 (emmamglass/Gardnerella_Pangenome), a genome-scale metabolic model of Gardnerella vaginalis ATCC 14018 = JCM 11026: 40 reactions.
The model file names no subsystems; reactions are grouped by the subsystem or pathway that their identifiers have in BiGG, VMH, KEGG or MetaCyc, so a group may be only a fragment of its pathway.

1. calcium transport in/out via proton antiporter, EC 2.A.19.-.-
   Ca2+ [extracellular] + H+ [extracellular] <-> Ca2+ [cytosol] + H+ [cytosol]

2. Transport of dethiobiotin, mitochondrial
   Dethiobiotin [extracellular] <-> Dethiobiotin [cytosol]

3. Tetrathionate Reductase
   Tetrathionate [extracellular] + methymenaquinol 7 [extracellular] <-> methylmenaquinone 7 [cytosol] + 2 H2S2O3 [cytosol]

4. Manganese oxide reductase
   Manganese(IV) oxide [extracellular] + 2 H+ [extracellular] + methymenaquinol 7 [extracellular] <-> Mn2+ [cytosol] + 2 H2O [cytosol] + methylmenaquinone 7 [cytosol]

5. manganese transport in via proton symport, EC 2.A.55.-.-
   Mn2+ [extracellular] + H+ [extracellular] <-> Mn2+ [cytosol] + H+ [cytosol]

6. Co(III) Reductase: S. oneidensis
   2 Co3+ [extracellular] + methymenaquinol 7 [extracellular] <-> 2 H+ [cytosol] + 2 Co2+ [cytosol] + methylmenaquinone 7 [cytosol]

7. cobalt (Co+2) transport via diffusion (extracellular to periplasm)
   Co2+ [extracellular] <-> Co2+ [cytosol]

8. magnesium (Mg+2) transport in/out via proton antiport (periplasm)
   2 H+ [extracellular] + Mg [extracellular] <-> 2 H+ [cytosol] + Mg [cytosol]

9. thiamin diphosphate transport
   TPP [extracellular] <-> TPP [cytosol]

10. 3Mop Reversible Trasport
   3MOP [extracellular] <-> 3MOP [cytosol]

11. sodium proton antiporter (H:NA is 1.5) (periplasm)
   2 Na+ [extracellular] + 3 H+ [extracellular] <-> 3 H+ [cytosol] + 2 Na+ [cytosol]

12. Cotransport of L-histidine and H+
   2 L-Histidine [extracellular] + 2 H+ [extracellular] <-> 2 H+ [cytosol] + 2 L-Histidine [cytosol]

13. rxn11327
   Histidine [extracellular] + H+ [extracellular] <-> H+ [cytosol] + L-Histidine [cytosol]

14. electrogenic potassium:proton antiport
   2 H+ [extracellular] + K+ [extracellular] <-> 2 H+ [cytosol] + K+ [cytosol]

15. rxn11318
   4MOP [extracellular] <-> 4MOP [cytosol]

16. ADP:ATP exchange
   Phosphate [extracellular] <-> ATP [cytosol] + ADP [cytosol] + Phosphate [cytosol]

17. Light_rxn_2
   3 ADP [cytosol] + 3 Phosphate [extracellular] + 14 H+ [extracellular] <-> 3 H2O [cytosol] + 3 ATP [cytosol] + 11 H+ [cytosol]

18. Intracellular_FADH2_transport
   FADH2 [extracellular] <-> FADH2 [cytosol]

19. Squalene-2,3-epoxide endoplamic reticular transport
   Squalene 2,3-oxide [extracellular] <-> Squalene 2,3-oxide [cytosol]

20. -
   Ubiquinone-8 [extracellular] <-> Ubiquinone-8 [cytosol]

21. NADH dehydrogenase (ubiquinone-8 & 3.5 protons)
   10 NADH [cytosol] + 45 H+ [extracellular] + 10 Ubiquinone-8 [extracellular] <-> 10 NAD [cytosol] + 35 H+ [cytosol] + 10 Ubiquinol-8 [cytosol]

22. L-lysine transport via diffusion (extracellular to periplasm)
   L-Lysine [extracellular] <-> L-Lysine [cytosol]

23. Trans-Rxnbwi-115362.Ce.Maizeexp.Val_Val
   L-Valine [extracellular] <-> L-Valine [cytosol]

24. Cotransport of L-leucine and H+
   2 H+ [extracellular] + 2 L-Leucine [extracellular] <-> 2 H+ [cytosol] + 2 L-Leucine [cytosol]

25. Cotransport of L-serine and H+
   2 L-Serine [extracellular] + 2 H+ [extracellular] <-> 2 L-Serine [cytosol] + 2 H+ [cytosol]

26. Chloride/Proton Antiport
   2 Cl- [extracellular] + H+ [extracellular] <-> H+ [cytosol] + 2 Cl- [cytosol]

27. Trans-Rxnbwi-115637.Ce.Maizeexp.Thr_Thr
   H+ [extracellular] + L-Threonine [extracellular] <-> H+ [cytosol] + L-Threonine [cytosol]

28. tryptophan uptake
   L-Tryptophan [extracellular] <-> L-Tryptophan [cytosol]

29. Aspartate:Na+ symporter
   L-Aspartate [extracellular] + Na+ [extracellular] <-> L-Aspartate [cytosol] + Na+ [cytosol]

30. Cotransport of L-cysteine and H+
   2 H+ [extracellular] + 2 L-Cysteine [extracellular] <-> 2 H+ [cytosol] + 2 L-Cysteine [cytosol]

31. glucose transport via diffusion (extracellular to periplasm)
   D-Glucose [extracellular] <-> D-Glucose [cytosol]

32. Cotransport of L-phenylalanine and H+
   2 L-Phenylalanine [extracellular] + 2 H+ [extracellular] <-> 2 L-Phenylalanine [cytosol] + 2 H+ [cytosol]

33. L-Isoleucine Transport In Via Sodium Symport
   L-Isoleucine [extracellular] + Na+ [extracellular] <-> L-Isoleucine [cytosol] + Na+ [cytosol]

34. Cotransport of L-glycine and H+
   2 Glycine [extracellular] + 2 H+ [extracellular] <-> 2 Glycine [cytosol] + 2 H+ [cytosol]

35. -
   L-Glutamate [extracellular] + L-Proline [extracellular] <-> L-Glutamate [cytosol] + L-Proline [cytosol]

36. Cotransport of L-alanine and H+
   2 L-Alanine [extracellular] + 2 H+ [extracellular] <-> 2 L-Alanine [cytosol] + 2 H+ [cytosol]

37. L-tyrosine transport via diffusion (extracellular to periplasm)
   L-Tyrosine [extracellular] <-> L-Tyrosine [cytosol]

38. Cotransport of L-methionine and H+
   2 L-Methionine [extracellular] + 2 H+ [extracellular] <-> 2 L-Methionine [cytosol] + 2 H+ [cytosol]

39. sodium independent glutamine/arginine exchange
   L-Arginine [extracellular] + L-Glutamine [extracellular] <-> L-Arginine [cytosol] + L-Glutamine [cytosol]

40. Asparagine/Na+ symporter
   L-Asparagine [extracellular] + Na+ [extracellular] <-> L-Asparagine [cytosol] + Na+ [cytosol]

Subsystem: Transport